One subsystem of AGORA2 Blautia gnavus ERR2221233, a genome-scale metabolic model of Blautia gnavus ERR2221233, version 2.01: 7 reactions and 6 genes.

1. Erythrose 4-phosphate dehydrogenase, EC 1.2.1.72
   D-Erythrose 4-phosphate + H2O + NAD+ <-> 4-Phospho-D-erythronate + 2 H+ + NADH  (cytosol)
   Genes: ERR2221233.contigs.RAST.CDS.1679

2. Pyridoxine biosynthesis glutamine amidotransferase, EC 2.4.2.-
   Glyceraldehyde 3-phosphate + L-glutamine + D-ribulose 5-phosphate(2-) -> L-glutamate + 3 H2O + H+ + phosphate + Pyridoxal 5-phosphate  (cytosol)
   Genes: ERR2221233.contigs.RAST.CDS.1000 or ERR2221233.contigs.RAST.CDS.999

3. O-Phospho-4-hydroxy-L-threonine:2-oxoglutarate aminotransferase, EC 2.6.1.52
   L-glutamate + 2-Oxo-3-hydroxy-4-phosphobutanoate <-> 2-Oxoglutarate + O-Phospho-4-hydroxy-L-threonine  (cytosol)
   Genes: ERR2221233.contigs.RAST.CDS.2306

4. 4-Hydroxy-L-threonine synthase, EC 4.2.3.1
   H2O + O-Phospho-4-hydroxy-L-threonine -> 4-Hydroxy-L-threonine + phosphate  (cytosol)
   Genes: ERR2221233.contigs.RAST.CDS.2629

5. Pyridoxamine Kinase, EC 2.7.1.35
   ATP + Pyridoxamine -> ADP + H+ + Pyridoxamine 5-phosphate  (cytosol)
   Genes: ERR2221233.contigs.RAST.CDS.2957

6. Pyridoxal Kinase, EC 2.7.1.35
   ATP + Pyridoxal -> ADP + H+ + Pyridoxal 5-phosphate  (cytosol)
   Genes: ERR2221233.contigs.RAST.CDS.2957

7. Pyridoxine Kinase, EC 2.7.1.35
   ATP + Pyridoxine -> ADP + H+ + Pyridoxine 5-phosphate  (cytosol)
   Genes: ERR2221233.contigs.RAST.CDS.2957

Genes: ERR2221233.contigs.RAST.CDS.2629, ERR2221233.contigs.RAST.CDS.1679, ERR2221233.contigs.RAST.CDS.2306, ERR2221233.contigs.RAST.CDS.1000, ERR2221233.contigs.RAST.CDS.999, ERR2221233.contigs.RAST.CDS.2957

Subsystem: Vitamin B6 metabolism